Path2Models BMID000000142795: Fatty acid biosynthesis
Organism: Candidatus Kinetoplastibacterium crithidii TCC036E
43 reactions and 11 genes.
The model assigns no subsystems; reactions are grouped by the KEGG pathway of their KEGG reaction, so a group may be only a fragment of its pathway. Arrows are two-way because the pipeline did not curate directions.

reaction | equation | compartment | EC | gene rule | PMID
R07765 | H(+) + NADH(2-) + (2E)-Octadecenoyl-[acp] <=> Octadecanoyl-[acyl-carrier protein] + NAD(+) | intracellular | 1.3.1.93 | CDEE_0024 | -
Acyl-[acyl-carrier-protein],hydrogen-donor:oxygen oxidoreductase | Oleoyl-[acyl-carrier protein] + 2 H2O + an oxidized electron acceptor <=> Octadecanoyl-[acyl-carrier protein] + AH2 + dioxygen | intracellular | 1.14.19.2 | CDEE_0481 | -
Hexadecanoyl-[acyl-carrier protein]:malonyl-CoA C-acyltransferase(decarboxylating, oxoacyl- and enoyl-reducing) | H(+) + NADH(2-) + trans-Hexadec-2-enoyl-[acp] <=> NAD(+) + palmitoyl-[acyl-carrier protein] | intracellular | 1.3.1.9, 2.3.1.86 | CDEE_0024 | -
R07762 | CO(2) + 3-Oxostearoyl-[acp] + holo-[acyl-carrier protein] <=> carboxyacetyl-[acyl-carrier protein] + palmitoyl-[acyl-carrier protein] | intracellular | 2.3.1.179, 2.3.1.199, 2.3.1.41 | CDEE_0754 | -
Hexadecanoyl-[acyl-carrier protein:malonyl-CoA C-acyltransferase(decarboxylating, oxoacyl- and enoyl-reducing and thioester-hydrolysing) | H(+) + trans-Hexadec-2-enoyl-[acp] + NADPH <=> NADP(+) + palmitoyl-[acyl-carrier protein] | intracellular | 1.3.1.10, 2.3.1.85 | CDEE_0024 | -
R07763 | H(+) + 3-Oxostearoyl-[acp] + NADPH <=> 3-Hydroxyoctadecanoyl-[acp] + NADP(+) | intracellular | 1.1.1.100 | CDEE_0756 | -
R07764 | H2O + (2E)-Octadecenoyl-[acp] <=> 3-Hydroxyoctadecanoyl-[acp] | intracellular | 4.2.1.134 | CDEE_0590 | -
(3R)-3-Hydroxypalmitoyl-[acyl-carrier-protein]:NADP+ oxidoreductase | H(+) + 3-oxopalmitoyl-[acyl-carrier protein] + NADPH <=> (3R)-3-Hydroxypalmitoyl-[acyl-carrier protein] + NADP(+) | intracellular | 1.1.1.100, 2.3.1.85, 2.3.1.86 | CDEE_0756 | -
(3R)-3-Hydroxypalmitoyl-[acyl-carrier-protein] hydro-lyase | H2O + trans-Hexadec-2-enoyl-[acp] <=> (3R)-3-Hydroxypalmitoyl-[acyl-carrier protein] | intracellular | 2.3.1.85, 2.3.1.86, 4.2.1.59, 4.2.1.61 | CDEE_0590 | -
(3R)-3-Hydroxytetradecanoyl-[acyl-carrier-protein]:NADP+ oxidoreductase | H(+) + 3-Oxotetradecanoyl-[acp] + NADPH <=> (3R)-3-Hydroxytetradecanoyl-[acyl-carrier protein] + NADP(+) | intracellular | 1.1.1.100, 2.3.1.85, 2.3.1.86 | CDEE_0756 | -
(3R)-3-Hydroxypalmitoyl-[acyl-carrier-protein] hydro-lyase | H2O + trans-Tetradec-2-enoyl-[acp] <=> (3R)-3-Hydroxytetradecanoyl-[acyl-carrier protein] | intracellular | 2.3.1.85, 2.3.1.86, 4.2.1.59, 4.2.1.61 | CDEE_0590 | -
(3R)-3-Hydroxydodecanoyl-[acyl-carrier-protein]:NADP+ oxidoreductase | H(+) + 3-Oxododecanoyl-[acp] + NADPH <=> (R)-3-Hydroxydodecanoyl-[acp] + NADP(+) | intracellular | 1.1.1.100, 2.3.1.85, 2.3.1.86 | CDEE_0756 | -
(3R)-3-Hydroxybutanoyl-[acyl-carrier-protein] hydro-lyase | H2O + trans-Dodec-2-enoyl-[acp] <=> (R)-3-Hydroxydodecanoyl-[acp] | intracellular | 2.3.1.85, 2.3.1.86, 4.2.1.58, 4.2.1.59, 4.2.1.60, 4.2.1.61 | CDEE_0590 | -
(3R)-3-Hydroxydecanoyl-[acyl-carrier-protein]:NADP+ oxidoreductase | H(+) + 3-Oxodecanoyl-[acp] + NADPH <=> (3R)-3-Hydroxydecanoyl-[acyl-carrier protein] + NADP(+) | intracellular | 1.1.1.100, 2.3.1.85, 2.3.1.86 | CDEE_0756 | -
(3R)-3-Hydroxybutanoyl-[acyl-carrier-protein] hydro-lyase | H2O + trans-Dec-2-enoyl-[acp] <=> (3R)-3-Hydroxydecanoyl-[acyl-carrier protein] | intracellular | 2.3.1.85, 2.3.1.86, 4.2.1.58, 4.2.1.59, 4.2.1.60, 4.2.1.61 | CDEE_0590 | -
(3R)-3-Hydroxyoctanoyl-[acyl-carrier-protein]:NADP+ oxidoreductase | H(+) + 3-Oxooctanoyl-[acp] + NADPH <=> (3R)-3-Hydroxyoctanoyl-[acyl-carrier protein] + NADP(+) | intracellular | 1.1.1.100, 2.3.1.85, 2.3.1.86 | CDEE_0756 | -
(3R)-3-Hydroxybutanoyl-[acyl-carrier-protein] hydro-lyase | H2O + trans-Oct-2-enoyl-[acp] <=> (3R)-3-Hydroxyoctanoyl-[acyl-carrier protein] | intracellular | 2.3.1.85, 2.3.1.86, 4.2.1.58, 4.2.1.59, 4.2.1.61 | CDEE_0590 | -
(3R)-3-Hydroxyhexanoyl-[acyl-carrier-protein]:NADP+ oxidoreductase | H(+) + 3-Oxohexanoyl-[acp] + NADPH <=> (R)-3-Hydroxyhexanoyl-[acp] + NADP(+) | intracellular | 1.1.1.100, 2.3.1.85, 2.3.1.86 | CDEE_0756 | -
(3R)-3-Hydroxybutanoyl-[acyl-carrier-protein] hydro-lyase | H2O + trans-Hex-2-enoyl-[acp] <=> (R)-3-Hydroxyhexanoyl-[acp] | intracellular | 2.3.1.85, 2.3.1.86, 4.2.1.58, 4.2.1.59 | CDEE_0590 | -
(3R)-3-Hydroxybutanoyl-[acyl-carrier protein]:NADP+ oxidoreductase | H(+) + acetoacetyl-[acyl-carrier protein] + NADPH <=> NADP(+) + (3R)-3-Hydroxybutanoyl-[acyl-carrier protein] | intracellular | 1.1.1.100, 2.3.1.85, 2.3.1.86 | CDEE_0756 | -
(3R)-3-Hydroxybutanoyl-[acyl-carrier-protein] hydro-lyase | H2O + But-2-enoyl-[acyl-carrier protein] <=> (3R)-3-Hydroxybutanoyl-[acyl-carrier protein] | intracellular | 4.2.1.58, 4.2.1.59 | CDEE_0590 | -
Tetradecanoyl-[acyl-carrier protein]:malonyl-CoA C-acyltransferase(decarboxylating, oxoacyl- and enoyl-reducing and thioester-hydrolysing) | H(+) + trans-Tetradec-2-enoyl-[acp] + NADPH <=> NADP(+) + myristoyl-[acyl-carrier protein] | intracellular | 1.3.1.10, 2.3.1.85 | CDEE_0024 | -
Tetradecanoyl-[acyl-carrier protein]:malonyl-[acyl-carrier-protein] C-acyltransferase (decarboxylating) | CO(2) + 3-oxopalmitoyl-[acyl-carrier protein] + holo-[acyl-carrier protein] <=> carboxyacetyl-[acyl-carrier protein] + myristoyl-[acyl-carrier protein] | intracellular | 2.3.1.179, 2.3.1.180, 2.3.1.41, 2.3.1.85, 2.3.1.86 | CDEE_0754 | -
Acyl-[acyl-carrier-protein]:malonyl-[acyl-carrier-protein] C-acyltransferase (decarboxylating) | acetyl-[acyl-carrier protein] + carboxyacetyl-[acyl-carrier protein] <=> acetoacetyl-[acyl-carrier protein] + CO(2) + holo-[acyl-carrier protein] | intracellular | 2.3.1.179, 2.3.1.180, 2.3.1.41, 2.3.1.85, 2.3.1.86 | CDEE_0758 or CDEE_0754 | -
acetyl-CoA:[acyl-carrier-protein] S-acetyltransferase | CoA + acetyl-[acyl-carrier protein] <=> acetyl-CoA(4-) + holo-[acyl-carrier protein] | intracellular | 2.3.1.179, 2.3.1.180, 2.3.1.38, 2.3.1.41, 2.3.1.85, 2.3.1.86 | CDEE_0758 | -
dodecanoyl-[acyl-carrier-protein]:malonyl-[acyl-carrier-protein] C-acyltransferase (decarboxylating) | CO(2) + 3-Oxotetradecanoyl-[acp] + holo-[acyl-carrier protein] <=> carboxyacetyl-[acyl-carrier protein] + a dodecanoyl-[acp] | intracellular | 2.3.1.179, 2.3.1.180, 2.3.1.41, 2.3.1.85, 2.3.1.86 | CDEE_0754 | -
Dodecanoyl-[acyl-carrier protein]:malonyl-CoA C-acyltransferase(decarboxylating, oxoacyl- and enoyl-reducing) | H(+) + NADH(2-) + trans-Dodec-2-enoyl-[acp] <=> a dodecanoyl-[acp] + NAD(+) | intracellular | 1.3.1.9, 2.3.1.86 | CDEE_0024 | -
Dodecanoyl-[acyl-carrier protein]: malonyl-CoA C-acyltransferase(decarboxylating, oxoacyl- and enoyl-reducing and thioester-hydrolysing) | H(+) + trans-Dodec-2-enoyl-[acp] + NADPH <=> NADP(+) + a dodecanoyl-[acp] | intracellular | 1.3.1.10, 2.3.1.85 | CDEE_0024 | -
Decanoyl-[acyl-carrier protein]:malonyl-CoA C-acyltransferase(decarboxylating, oxoacyl- and enoyl-reducing and thioester-hydrolysing) | H(+) + trans-Dec-2-enoyl-[acp] + NADPH <=> decanoyl-[acyl-carrier protein] + NADP(+) | intracellular | 1.3.1.10, 2.3.1.85 | CDEE_0024 | -
Decanoyl-[acyl-carrier protein]:malonyl-[acyl-carrier-protein] C-acyltransferase (decarboxylating) | CO(2) + 3-Oxododecanoyl-[acp] + holo-[acyl-carrier protein] <=> decanoyl-[acyl-carrier protein] + carboxyacetyl-[acyl-carrier protein] | intracellular | 2.3.1.179, 2.3.1.180, 2.3.1.41, 2.3.1.85, 2.3.1.86 | CDEE_0754 | -
Decanoyl-[acyl-carrier protein]:malonyl-CoA C-acyltransferase(decarboxylating, oxoacyl- and enoyl-reducing) | H(+) + NADH(2-) + trans-Dec-2-enoyl-[acp] <=> decanoyl-[acyl-carrier protein] + NAD(+) | intracellular | 1.3.1.9, 2.3.1.86 | CDEE_0024 | -
Tetradecanoyl-[acyl-carrier protein]:malonyl-CoA C-acyltransferase(decarboxylating, oxoacyl- and enoyl-reducing) | H(+) + NADH(2-) + trans-Tetradec-2-enoyl-[acp] <=> myristoyl-[acyl-carrier protein] + NAD(+) | intracellular | 1.3.1.9, 2.3.1.86 | CDEE_0024 | -
Octanoyl-[acyl-carrier protein]:malonyl-CoA C-acyltransferase(decarboxylating, oxoacyl- and enoyl-reducing) | H(+) + NADH(2-) + trans-Oct-2-enoyl-[acp] <=> NAD(+) + octanoyl-[acyl-carrier protein] | intracellular | 1.3.1.9, 2.3.1.86 | CDEE_0024 | -
Hexanoyl-[acyl-carrier protein]:malonyl-CoA C-acyltransferase(decarboxylating, oxoacyl- and enoyl-reducing) | H(+) + NADH(2-) + trans-Hex-2-enoyl-[acp] <=> Hexanoyl-[acp] + NAD(+) | intracellular | 1.3.1.9, 2.3.1.86 | CDEE_0024 | -
hexanoyl-[acyl-carrier protein]:malonyl-[acyl-carrier-protein] C-acyltransferase (decarboxylating) | CO(2) + 3-Oxooctanoyl-[acp] + holo-[acyl-carrier protein] <=> carboxyacetyl-[acyl-carrier protein] + Hexanoyl-[acp] | intracellular | 2.3.1.179, 2.3.1.180, 2.3.1.41, 2.3.1.85, 2.3.1.86 | CDEE_0754 | -
Hexanoyl-[acyl-carrier protein]:oxoacyl- and enoyl-reducing and thioester-hydrolysing) | H(+) + trans-Hex-2-enoyl-[acp] + NADPH <=> Hexanoyl-[acp] + NADP(+) | intracellular | 1.3.1.10, 2.3.1.85 | CDEE_0024 | -
Octanoyl-[acyl-carrier protein]:malonyl-CoA C-acyltransferase(decarboxylating, oxoacyl- and enoyl-reducing and thioester-hydrolysing) | H(+) + trans-Oct-2-enoyl-[acp] + NADPH <=> NADP(+) + octanoyl-[acyl-carrier protein] | intracellular | 1.3.1.10, 2.3.1.85 | CDEE_0024 | -
Butyryl-[acyl-carrier protein]:malonyl-CoA C-acyltransferase(decarboxylating, oxoacyl- and enoyl-reducing and thioester-hydrolysing) | H(+) + But-2-enoyl-[acyl-carrier protein] + NADPH <=> Butyryl-[acp] + NADP(+) | intracellular | 1.3.1.10 | CDEE_0024 | -
butyryl-[acyl-carrier protein]:malonyl-[acyl-carrier-protein] C-acyltransferase (decarboxylating) | CO(2) + 3-Oxohexanoyl-[acp] + holo-[acyl-carrier protein] <=> carboxyacetyl-[acyl-carrier protein] + Butyryl-[acp] | intracellular | 2.3.1.179, 2.3.1.180, 2.3.1.41, 2.3.1.85, 2.3.1.86 | CDEE_0754 | -
Butyryl-[acyl-carrier protein]:malonyl-CoA C-acyltransferase(decarboxylating, oxoacyl- and enoyl-reducing) | H(+) + NADH(2-) + But-2-enoyl-[acyl-carrier protein] <=> Butyryl-[acp] + NAD(+) | intracellular | 1.3.1.9, 2.3.1.86 | CDEE_0024 | -
Octanoyl-[acyl-carrier protein]:malonyl-[acyl-carrier-protein] C-acyltransferase (decarboxylating) | CO(2) + 3-Oxodecanoyl-[acp] + holo-[acyl-carrier protein] <=> carboxyacetyl-[acyl-carrier protein] + octanoyl-[acyl-carrier protein] | intracellular | 2.3.1.179, 2.3.1.180, 2.3.1.41, 2.3.1.85, 2.3.1.86 | CDEE_0754 | -
Malonyl-CoA:[acyl-carrier-protein] S-malonyltransferase | CoA + carboxyacetyl-[acyl-carrier protein] <=> malonyl-CoA(5-) + holo-[acyl-carrier protein] | intracellular | 2.3.1.0, 2.3.1.39, 2.3.1.85, 2.3.1.86 | CDEE_0757 | -
Acetyl-CoA:carbon-dioxide ligase (ADP-forming) | H(+) + malonyl-CoA(5-) + ADP + phosphate <=> acetyl-CoA(4-) + ATP + bicarbonate | intracellular | 6.4.1.2 | CDEE_0049 or CDEE_0050 or CDEE_0398 or CDEE_0767 | -

Genes: CDEE_0024, CDEE_0590, CDEE_0754, CDEE_0756, CDEE_0758, CDEE_0757, CDEE_0049, CDEE_0050, CDEE_0398, CDEE_0767, CDEE_0481